A KEGG organism pathway
Organism: Listeria monocytogenes FSL R2-561 (Prokaryotes > Bacteria > Bacilli > Listeria) (part 2 of 6)
The steps and any description are KEGG's general ones. This genome's genes are matched to them by orthology.

## Reaction sequence 9 (genes listed for only part of it)
5) O-Succinyl-L-homoserine <=> L-Cystathionine. O-Succinyl-L-homoserine + L-Cysteine <=> L-Cystathionine + Succinate (R03260, EC 2.5.1.48). Catalysed by cystathionine gamma-synthase: LMKG_02957.
6) From the product of step 3: L-Homoserine <=> O-Phospho-L-homoserine. ATP + L-Homoserine <=> ADP + O-Phospho-L-homoserine (R01771, EC 2.7.1.39). Catalysed by homoserine kinase: LMKG_02485.
7) O-Phospho-L-homoserine <=> L-Cystathionine. Reaction R13363. No gene is listed for this step.
8) L-Cystathionine <=> L-Homocysteine. L-Cystathionine + H2O <=> L-Homocysteine + Ammonia + Pyruvate (R01286, EC 4.4.1.13). Catalysed by cysteine-S-conjugate beta-lyase: LMKG_02958; cysteine-S-conjugate beta-lyase: LMKG_03045.
9) L-Homocysteine <=> L-Methionine. 5-Methyltetrahydrofolate + L-Homocysteine <=> Tetrahydrofolate + L-Methionine (R00946, EC 2.1.1.13). Catalysed by methionine synthase / methylenetetrahydrofolate reductase (NADH): LMKG_02959. Alternatively: 5-Methyltetrahydropteroyltri-L-glutamate + L-Homocysteine <=> Tetrahydropteroyltri-L-glutamate + L-Methionine (R04405, EC 2.1.1.14). Catalysed by 5-methyltetrahydropteroyltriglutamate--homocysteine methyltransferase: LMKG_02956.

## Reaction sequence 10
1) Chorismate <=> Isochorismate (R01717, EC 5.4.4.2). Catalysed by menaquinone-specific isochorismate synthase: LMKG_02961.
2) Isochorismate <=> 2-Succinyl-5-enolpyruvyl-6-hydroxy-3-cyclohexene-1-carboxylate. Isochorismate + 2-Oxoglutarate <=> 2-Succinyl-5-enolpyruvyl-6-hydroxy-3-cyclohexene-1-carboxylate + CO2 (R08165, EC 2.2.1.9). Catalysed by 2-succinyl-5-enolpyruvyl-6-hydroxy-3-cyclohexene-1-carboxylate synthase: LMKG_02962.
3) 2-Succinyl-5-enolpyruvyl-6-hydroxy-3-cyclohexene-1-carboxylate <=> (1R,6R)-6-Hydroxy-2-succinylcyclohexa-2,4-diene-1-carboxylate. 2-Succinyl-5-enolpyruvyl-6-hydroxy-3-cyclohexene-1-carboxylate <=> (1R,6R)-6-Hydroxy-2-succinylcyclohexa-2,4-diene-1-carboxylate + Pyruvate (R08166, EC 4.2.99.20). Catalysed by 2-succinyl-6-hydroxy-2,4-cyclohexadiene-1-carboxylate synthase: LMKG_02963.
4) (1R,6R)-6-Hydroxy-2-succinylcyclohexa-2,4-diene-1-carboxylate <=> 2-Succinylbenzoate. 2-Succinylbenzoate + H2O <=> (1R,6R)-6-Hydroxy-2-succinylcyclohexa-2,4-diene-1-carboxylate (R04031, EC 4.2.1.113). Catalysed by o-succinylbenzoate synthase: LMKG_02516.
5) 2-Succinylbenzoate <=> 2-Succinylbenzoyl-CoA. ATP + 2-Succinylbenzoate + CoA <=> AMP + Diphosphate + 2-Succinylbenzoyl-CoA (R04030, EC 6.2.1.26). Catalysed by o-succinylbenzoate---CoA ligase: LMKG_02965.
6) 2-Succinylbenzoyl-CoA <=> 1,4-Dihydroxy-2-naphthoyl-CoA. 2-Succinylbenzoyl-CoA <=> 1,4-Dihydroxy-2-naphthoyl-CoA + H2O (R07263, EC 4.1.3.36). Catalysed by naphthoate synthase: LMKG_02964.
7) 1,4-Dihydroxy-2-naphthoyl-CoA <=> 1,4-Dihydroxy-2-naphthoate. 1,4-Dihydroxy-2-naphthoyl-CoA + H2O <=> 1,4-Dihydroxy-2-naphthoate + CoA (R07262, EC 3.1.2.28). Catalysed by 1,4-dihydroxy-2-naphthoyl-CoA hydrolase: LMKG_03029.
8) 1,4-Dihydroxy-2-naphthoate + all-trans-Polyprenyl diphosphate <=> Demethylmenaquinol. all-trans-Polyprenyl diphosphate + 1,4-Dihydroxy-2-naphthoate <=> Demethylmenaquinol + Diphosphate + CO2 (R10757, EC 2.5.1.74). Catalysed by 1,4-dihydroxy-2-naphthoate polyprenyltransferase: LMKG_02960.
9) Demethylmenaquinol <=> Menaquinol. Demethylmenaquinol + S-Adenosyl-L-methionine <=> Menaquinol + S-Adenosyl-L-homocysteine (R09736, EC 2.1.1.163). Catalysed by demethylmenaquinone methyltransferase / 2-methoxy-6-polyprenyl-1,4-benzoquinol methylase: LMKG_00403.

## Reaction sequence 11
1) D-Glyceraldehyde 3-phosphate + Pyruvate <=> 1-Deoxy-D-xylulose 5-phosphate. Pyruvate + D-Glyceraldehyde 3-phosphate <=> 1-Deoxy-D-xylulose 5-phosphate + CO2 (R05636, EC 2.2.1.7). Catalysed by 1-deoxy-D-xylulose-5-phosphate synthase: LMKG_00853.
2) 1-Deoxy-D-xylulose 5-phosphate <=> 2-C-Methyl-D-erythritol 4-phosphate. 2-C-Methyl-D-erythritol 4-phosphate + NADP+ <=> 1-Deoxy-D-xylulose 5-phosphate + NADPH + H+ (R05688, EC 1.1.1.267). Catalysed by 1-deoxy-D-xylulose-5-phosphate reductoisomerase: LMKG_00902.
3) 2-C-Methyl-D-erythritol 4-phosphate <=> 4-(Cytidine 5'-diphospho)-2-C-methyl-D-erythritol. 2-C-Methyl-D-erythritol 4-phosphate + CTP <=> 4-(Cytidine 5'-diphospho)-2-C-methyl-D-erythritol + Diphosphate (R05633, EC 2.7.7.60). Catalysed by 2-C-methyl-D-erythritol 4-phosphate cytidylyltransferase: LMKG_01692.
4) 4-(Cytidine 5'-diphospho)-2-C-methyl-D-erythritol <=> 2-Phospho-4-(cytidine 5'-diphospho)-2-C-methyl-D-erythritol. 4-(Cytidine 5'-diphospho)-2-C-methyl-D-erythritol + ATP <=> 2-Phospho-4-(cytidine 5'-diphospho)-2-C-methyl-D-erythritol + ADP (R05634, EC 2.7.1.148). Catalysed by 4-diphosphocytidyl-2-C-methyl-D-erythritol kinase: LMKG_02785.
5) 2-Phospho-4-(cytidine 5'-diphospho)-2-C-methyl-D-erythritol <=> 2-C-Methyl-D-erythritol 2,4-cyclodiphosphate. 2-Phospho-4-(cytidine 5'-diphospho)-2-C-methyl-D-erythritol <=> 2-C-Methyl-D-erythritol 2,4-cyclodiphosphate + CMP (R05637, EC 4.6.1.12). Catalysed by 2-C-methyl-D-erythritol 2,4-cyclodiphosphate synthase: LMKG_01691.
6) 2-C-Methyl-D-erythritol 2,4-cyclodiphosphate <=> 1-Hydroxy-2-methyl-2-butenyl 4-diphosphate. 2-C-Methyl-D-erythritol 2,4-cyclodiphosphate + 2 Reduced ferredoxin <=> 1-Hydroxy-2-methyl-2-butenyl 4-diphosphate + H2O + 2 Oxidized ferredoxin (R08689, EC 1.17.7.1). Catalysed by (E)-4-hydroxy-3-methylbut-2-enyl-diphosphate synthase: LMKG_00774. Alternatively: 1-Hydroxy-2-methyl-2-butenyl 4-diphosphate + H2O + Oxidized flavodoxin <=> 2-C-Methyl-D-erythritol 2,4-cyclodiphosphate + Reduced flavodoxin (R10859, EC 1.17.7.3). Catalysed by (E)-4-hydroxy-3-methylbut-2-enyl-diphosphate synthase: LMKG_00774.
7) 1-Hydroxy-2-methyl-2-butenyl 4-diphosphate <=> Isopentenyl diphosphate. 1-Hydroxy-2-methyl-2-butenyl 4-diphosphate + 2 Reduced ferredoxin + 2 H+ <=> Isopentenyl diphosphate + 2 Oxidized ferredoxin + H2O (R05884, EC 1.17.7.4). Catalysed by 4-hydroxy-3-methylbut-2-en-1-yl diphosphate reductase: LMKG_00764.
8) Isopentenyl diphosphate <=> Dimethylallyl diphosphate (R01123, EC 5.3.3.2). Catalysed by isopentenyl-diphosphate Delta-isomerase: LMKG_00833.

## Reaction sequence 12
1) L-Glutamyl-tRNA(Glu) <=> (S)-4-Amino-5-oxopentanoate. L-Glutamyl-tRNA(Glu) + NADPH + H+ <=> (S)-4-Amino-5-oxopentanoate + tRNA(Glu) + NADP+ (R04109, EC 1.2.1.70). Catalysed by glutamyl-tRNA reductase: LMKG_00652.
2) (S)-4-Amino-5-oxopentanoate <=> 5-Aminolevulinate. 5-Aminolevulinate <=> (S)-4-Amino-5-oxopentanoate (R02272, EC 5.4.3.8). Catalysed by glutamate-1-semialdehyde 2,1-aminomutase: LMKG_00656, LMKG_02672.
3) 5-Aminolevulinate <=> Porphobilinogen. 2 5-Aminolevulinate <=> Porphobilinogen + 2 H2O (R00036, EC 4.2.1.24). Catalysed by porphobilinogen synthase: LMKG_00655.
4) Porphobilinogen <=> Hydroxymethylbilane. 4 Porphobilinogen + H2O <=> Hydroxymethylbilane + 4 Ammonia (R00084, EC 2.5.1.61). Catalysed by hydroxymethylbilane synthase: LMKG_00653.
5) Hydroxymethylbilane <=> Uroporphyrinogen III. Hydroxymethylbilane <=> Uroporphyrinogen III + H2O (R03165, EC 4.2.1.75). Catalysed by uroporphyrinogen-III synthase: LMKG_00654; uroporphyrinogen III methyltransferase / synthase: LMKG_01727.
6) Uroporphyrinogen III <=> Coproporphyrinogen III. Uroporphyrinogen III <=> Coproporphyrinogen III + 4 CO2 (R03197, EC 4.1.1.37). Catalysed by uroporphyrinogen decarboxylase: LMKG_00097.
7) Coproporphyrinogen III <=> Coproporphyrin III. Coproporphyrinogen III + 3 Oxygen <=> Coproporphyrin III + 3 Hydrogen peroxide (R04178, EC 1.3.3.15). Catalysed by protoporphyrinogen/coproporphyrinogen III oxidase: LMKG_02408.
8) Coproporphyrin III <=> Fe-coproporphyrin III. Fe-coproporphyrin III + 2 H+ <=> Coproporphyrin III + Fe2+ (R11329, EC 4.99.1.9). Catalysed by protoporphyrin/coproporphyrin ferrochelatase: LMKG_00098.
9) Fe-coproporphyrin III <=> Heme. Fe-coproporphyrin III + 2 Hydrogen peroxide <=> Heme + 2 CO2 + 4 H2O (R11522, EC 1.3.98.5). Catalysed by hydrogen peroxide-dependent heme synthase: LMKG_00204.

## Reaction sequence 13
1) ADP <=> dADP. dADP + Thioredoxin disulfide + H2O <=> Thioredoxin + ADP (R02017, EC 1.17.4.1). Catalysed by ribonucleoside-diphosphate reductase alpha chain: LMKG_03197; ribonucleoside-diphosphate reductase beta chain: LMKG_00160.
2) dADP <=> dATP. ATP + dADP <=> ADP + dATP (R01137, EC 2.7.4.6). Catalysed by nucleoside-diphosphate kinase: LMKG_00405.
3) New starting compound: GDP <=> dGDP. dGDP + Thioredoxin disulfide + H2O <=> GDP + Thioredoxin (R02019, EC 1.17.4.1). Catalysed by ribonucleoside-diphosphate reductase alpha chain: LMKG_03197; ribonucleoside-diphosphate reductase beta chain: LMKG_00160.
4) dGDP <=> dGTP. ATP + dGDP <=> ADP + dGTP (R01857, EC 2.7.4.6). Catalysed by nucleoside-diphosphate kinase: LMKG_00405.
5) New starting compound: CDP <=> dCDP. dCDP + Thioredoxin disulfide + H2O <=> Thioredoxin + CDP (R02024, EC 1.17.4.1). Catalysed by ribonucleoside-diphosphate reductase alpha chain: LMKG_03197; ribonucleoside-diphosphate reductase beta chain: LMKG_00160.
6) dCDP <=> dCTP. ATP + dCDP <=> ADP + dCTP (R02326, EC 2.7.4.6). Catalysed by nucleoside-diphosphate kinase: LMKG_00405.
7) New starting compound: UDP <=> dUDP. dUDP + Thioredoxin disulfide + H2O <=> Thioredoxin + UDP (R02018, EC 1.17.4.1). Catalysed by ribonucleoside-diphosphate reductase alpha chain: LMKG_03197; ribonucleoside-diphosphate reductase beta chain: LMKG_00160.
8) dUDP <=> dUTP. ATP + dUDP <=> ADP + dUTP (R02331, EC 2.7.4.6). Catalysed by nucleoside-diphosphate kinase: LMKG_00405.

## Reaction sequence 14
1) Phosphoenolpyruvate + D-Erythrose 4-phosphate <=> 2-Dehydro-3-deoxy-D-arabino-heptonate 7-phosphate. Phosphoenolpyruvate + D-Erythrose 4-phosphate + H2O <=> 2-Dehydro-3-deoxy-D-arabino-heptonate 7-phosphate + Orthophosphate (R01826, EC 2.5.1.54). Catalysed by 3-deoxy-7-phosphoheptulonate synthase / chorismate mutase: LMKG_00602.
2) 2-Dehydro-3-deoxy-D-arabino-heptonate 7-phosphate <=> 3-Dehydroquinate. 2-Dehydro-3-deoxy-D-arabino-heptonate 7-phosphate <=> 3-Dehydroquinate + Orthophosphate (R03083, EC 4.2.3.4). Catalysed by 3-dehydroquinate synthase: LMKG_00407.
3) 3-Dehydroquinate <=> 3-Dehydroshikimate. 3-Dehydroquinate <=> 3-Dehydroshikimate + H2O (R03084, EC 4.2.1.10). Catalysed by 3-dehydroquinate dehydratase I: LMKG_01409.
4) 3-Dehydroshikimate <=> Shikimate. Shikimate + NADP+ <=> 3-Dehydroshikimate + NADPH + H+ (R02413, EC 1.1.1.25). Catalysed by shikimate dehydrogenase: LMKG_00723.
5) Shikimate <=> Shikimate 3-phosphate. ATP + Shikimate <=> ADP + Shikimate 3-phosphate (R02412, EC 2.7.1.71). Catalysed by shikimate kinase: LMKG_02604.
6) Shikimate 3-phosphate <=> 5-O-(1-Carboxyvinyl)-3-phosphoshikimate. Phosphoenolpyruvate + Shikimate 3-phosphate <=> Orthophosphate + 5-O-(1-Carboxyvinyl)-3-phosphoshikimate (R03460, EC 2.5.1.19). Catalysed by 3-phosphoshikimate 1-carboxyvinyltransferase: LMKG_00411.
7) 5-O-(1-Carboxyvinyl)-3-phosphoshikimate <=> Chorismate. 5-O-(1-Carboxyvinyl)-3-phosphoshikimate <=> Chorismate + Orthophosphate (R01714, EC 4.2.3.5). Catalysed by chorismate synthase: LMKG_00406.

## Reaction sequence 15
1) Oxaloacetate + Acetyl-CoA <=> Citrate. Citrate + CoA <=> Acetyl-CoA + H2O + Oxaloacetate (R00351, EC 2.3.3.1). Catalysed by citrate synthase: LMKG_00641.
2) Citrate <=> Isocitrate. Citrate <=> cis-Aconitate + H2O (R01325, EC 4.2.1.3). Catalysed by aconitate hydratase: LMKG_00559. Then: Isocitrate <=> cis-Aconitate + H2O (R01900, EC 4.2.1.3). Catalysed by aconitate hydratase: LMKG_00559. Alternatively: Citrate <=> Isocitrate (R01324, EC 4.2.1.3). Catalysed by aconitate hydratase: LMKG_00559.
3) Isocitrate <=> 2-Oxoglutarate. Isocitrate + NADP+ <=> Oxalosuccinate + NADPH + H+ (R01899, EC 1.1.1.42). Catalysed by isocitrate dehydrogenase: LMKG_00642. Then: Oxalosuccinate <=> 2-Oxoglutarate + CO2 (R00268, EC 1.1.1.42). Catalysed by isocitrate dehydrogenase: LMKG_00642. Alternatively: Isocitrate + NADP+ <=> 2-Oxoglutarate + CO2 + NADPH + H+ (R00267, EC 1.1.1.42). Catalysed by isocitrate dehydrogenase: LMKG_00642.

## Reaction sequence 16
1) D-Fructose 6-phosphate <=> D-Glucosamine 6-phosphate. L-Glutamine + D-Fructose 6-phosphate <=> L-Glutamate + D-Glucosamine 6-phosphate (R00768, EC 2.6.1.16). Catalysed by glutamine---fructose-6-phosphate transaminase (isomerizing): LMKG_03160.
2) D-Glucosamine 6-phosphate <=> alpha-D-Glucosamine 1-phosphate. alpha-D-Glucosamine 1-phosphate <=> D-Glucosamine 6-phosphate (R02060, EC 5.4.2.10). Catalysed by phosphoglucosamine mutase: LMKG_00199.
3) alpha-D-Glucosamine 1-phosphate <=> N-Acetyl-alpha-D-glucosamine 1-phosphate. Acetyl-CoA + alpha-D-Glucosamine 1-phosphate <=> CoA + N-Acetyl-alpha-D-glucosamine 1-phosphate (R05332, EC 2.3.1.157). Catalysed by bifunctional UDP-N-acetylglucosamine pyrophosphorylase / glucosamine-1-phosphate N-acetyltransferase: LMKG_02777.
4) N-Acetyl-alpha-D-glucosamine 1-phosphate <=> UDP-N-acetyl-alpha-D-glucosamine. UTP + N-Acetyl-alpha-D-glucosamine 1-phosphate <=> Diphosphate + UDP-N-acetyl-alpha-D-glucosamine (R00416, EC 2.7.7.23). Catalysed by bifunctional UDP-N-acetylglucosamine pyrophosphorylase / glucosamine-1-phosphate N-acetyltransferase: LMKG_02777.
5) UDP-N-acetyl-alpha-D-glucosamine <=> UDP-N-acetyl-3-(1-carboxyvinyl)-D-glucosamine. Phosphoenolpyruvate + UDP-N-acetyl-alpha-D-glucosamine <=> UDP-N-acetyl-3-(1-carboxyvinyl)-D-glucosamine + Orthophosphate (R00660, EC 2.5.1.7). Catalysed by UDP-N-acetylglucosamine 1-carboxyvinyltransferase: LMKG_02477, LMKG_02508.
6) UDP-N-acetyl-3-(1-carboxyvinyl)-D-glucosamine <=> UDP-N-acetylmuramate. UDP-N-acetylmuramate + NAD+ <=> UDP-N-acetyl-3-(1-carboxyvinyl)-D-glucosamine + NADH + H+ (R03191, EC 1.3.1.98). Catalysed by UDP-N-acetylmuramate dehydrogenase: LMKG_00795. Alternatively: UDP-N-acetylmuramate + NADP+ <=> UDP-N-acetyl-3-(1-carboxyvinyl)-D-glucosamine + NADPH + H+ (R03192, EC 1.3.1.98). Catalysed by UDP-N-acetylmuramate dehydrogenase: LMKG_00795.

## Reaction sequence 17
1) Chorismate <=> Anthranilate. Chorismate + Ammonia <=> Anthranilate + Pyruvate + H2O (R00985, EC 4.1.3.27). Catalysed by anthranilate synthase component I: LMKG_00567; anthranilate synthase component II: LMKG_00568. Alternatively: Chorismate + L-Glutamine <=> Anthranilate + Pyruvate + L-Glutamate (R00986, EC 4.1.3.27). Catalysed by anthranilate synthase component I: LMKG_00567; anthranilate synthase component II: LMKG_00568.
2) Anthranilate <=> N-(5-Phospho-D-ribosyl)anthranilate. N-(5-Phospho-D-ribosyl)anthranilate + Diphosphate <=> Anthranilate + 5-Phospho-alpha-D-ribose 1-diphosphate (R01073, EC 2.4.2.18). Catalysed by anthranilate phosphoribosyltransferase: LMKG_00569.
3) N-(5-Phospho-D-ribosyl)anthranilate <=> 1-(2-Carboxyphenylamino)-1-deoxy-D-ribulose 5-phosphate (R03509, EC 5.3.1.24). Catalysed by phosphoribosylanthranilate isomerase: LMKG_00571.
4) 1-(2-Carboxyphenylamino)-1-deoxy-D-ribulose 5-phosphate <=> Indoleglycerol phosphate. 1-(2-Carboxyphenylamino)-1-deoxy-D-ribulose 5-phosphate <=> Indoleglycerol phosphate + CO2 + H2O (R03508, EC 4.1.1.48). Catalysed by indole-3-glycerol phosphate synthase: LMKG_00570.
5) Indoleglycerol phosphate <=> L-Tryptophan. L-Serine + Indoleglycerol phosphate <=> L-Tryptophan + D-Glyceraldehyde 3-phosphate + H2O (R02722, EC 4.2.1.20). Catalysed by tryptophan synthase alpha chain: LMKG_00573; tryptophan synthase beta chain: LMKG_00572.

## Reaction sequence 18
1) UDP <=> dUDP. Reaction R02018 (LMKG_03197, LMKG_00160), as in step 7 of reaction sequence 13.
2) dUDP <=> dUTP. Reaction R02331 (LMKG_00405), as in step 8 of reaction sequence 13.
3) dUTP <=> dUMP. dUTP + H2O <=> dUMP + Diphosphate (R02100, EC 3.6.1.23). Catalysed by dUTP diphosphatase: LMKG_02665.
4) dUMP <=> dTMP. dUMP + 5,10-Methylenetetrahydrofolate <=> Dihydrofolate + dTMP (R02101, EC 2.1.1.45). Catalysed by thymidylate synthase: LMKG_00464.
5) dTMP <=> dTDP. ATP + dTMP <=> ADP + dTDP (R02094, EC 2.7.4.9). Catalysed by dTMP kinase: LMKG_02146.
6) dTDP <=> dTTP. ATP + dTDP <=> ADP + dTTP (R02093, EC 2.7.4.6). Catalysed by nucleoside-diphosphate kinase: LMKG_00405.

## Reaction sequence 19
1) L-Glutamate <=> N-Acetyl-L-glutamate. Acetyl-CoA + L-Glutamate <=> CoA + N-Acetyl-L-glutamate (R00259, EC 2.3.1.1). Catalysed by glutamate N-acetyltransferase / amino-acid N-acetyltransferase: LMKG_00615.
2) N-Acetyl-L-glutamate <=> N-Acetyl-L-glutamate 5-phosphate. ATP + N-Acetyl-L-glutamate <=> ADP + N-Acetyl-L-glutamate 5-phosphate (R02649, EC 2.7.2.8). Catalysed by acetylglutamate kinase: LMKG_00616.
3) N-Acetyl-L-glutamate 5-phosphate <=> N-Acetyl-L-glutamate 5-semialdehyde. N-Acetyl-L-glutamate 5-semialdehyde + Orthophosphate + NADP+ <=> N-Acetyl-L-glutamate 5-phosphate + NADPH + H+ (R03443, EC 1.2.1.38). Catalysed by N-acetyl-gamma-glutamyl-phosphate reductase: LMKG_00614.
4) N-Acetyl-L-glutamate 5-semialdehyde <=> N-Acetylornithine. N-Acetylornithine + 2-Oxoglutarate <=> N-Acetyl-L-glutamate 5-semialdehyde + L-Glutamate (R02283, EC 2.6.1.11). Catalysed by acetylornithine/N-succinyldiaminopimelate aminotransferase: LMKG_00617.
5) N-Acetylornithine <=> L-Ornithine. N-Acetylornithine + L-Glutamate <=> L-Ornithine + N-Acetyl-L-glutamate (R02282, EC 2.3.1.35). Catalysed by glutamate N-acetyltransferase / amino-acid N-acetyltransferase: LMKG_00615.

## Reaction sequence 20
1) IMP <=> Xanthosine 5'-phosphate. IMP + NAD+ + H2O <=> Xanthosine 5'-phosphate + NADH + H+ (R01130, EC 1.1.1.205). Catalysed by IMP dehydrogenase: LMKG_02080, LMKG_02193.
2) Xanthosine 5'-phosphate <=> GMP. ATP + Xanthosine 5'-phosphate + Ammonia <=> AMP + Diphosphate + GMP (R01230, EC 6.3.5.2). Catalysed by GMP synthase (glutamine-hydrolysing): LMKG_01824. Alternatively: ATP + Xanthosine 5'-phosphate + L-Glutamine + H2O <=> AMP + Diphosphate + GMP + L-Glutamate (R01231, EC 6.3.5.2). Catalysed by GMP synthase (glutamine-hydrolysing): LMKG_01824.
3) GMP <=> GDP. ATP + GMP <=> ADP + GDP (R00332, EC 2.7.4.8). Catalysed by guanylate kinase: LMKG_00511.
4) GDP <=> GTP. ATP + GDP <=> ADP + GTP (R00330, EC 2.7.4.6). Catalysed by nucleoside-diphosphate kinase: LMKG_00405.

## Reaction sequence 21
1) UMP <=> UDP. ATP + UMP <=> ADP + UDP (R00158, EC 2.7.4.22). Catalysed by uridylate kinase: LMKG_00906.
2) UDP <=> UTP. ATP + UDP <=> ADP + UTP (R00156, EC 2.7.4.6). Catalysed by nucleoside-diphosphate kinase: LMKG_00405.
3) UTP <=> CTP. ATP + UTP + Ammonia <=> ADP + Orthophosphate + CTP (R00571, EC 6.3.4.2). Catalysed by CTP synthase: LMKG_02954. Alternatively: ATP + UTP + L-Glutamine + H2O <=> ADP + Orthophosphate + CTP + L-Glutamate (R00573, EC 6.3.4.2). Catalysed by CTP synthase: LMKG_02954.
4) CTP <=> CDP. ATP + CDP <=> ADP + CTP (R00570, EC 2.7.4.6). Catalysed by nucleoside-diphosphate kinase: LMKG_00405.

## Reaction sequence 22
1) L-Aspartate <=> Iminoaspartate. L-Aspartate + Oxygen <=> Iminoaspartate + Hydrogen peroxide (R00481, EC 1.4.3.16). Catalysed by L-aspartate oxidase: LMKG_00301.
2) Iminoaspartate <=> Quinolinate. Quinolinate + 2 H2O + Orthophosphate <=> Iminoaspartate + Glycerone phosphate (R04292, EC 2.5.1.72). Catalysed by quinolinate synthase: LMKG_00299.
3) Quinolinate <=> Nicotinate D-ribonucleotide. Nicotinate D-ribonucleotide + Diphosphate + CO2 <=> Quinolinate + 5-Phospho-alpha-D-ribose 1-diphosphate (R03348, EC 2.4.2.19). Catalysed by nicotinate-nucleotide pyrophosphorylase (carboxylating): LMKG_00300.
4) Nicotinate D-ribonucleotide <=> Deamino-NAD+. ATP + Nicotinate D-ribonucleotide <=> Diphosphate + Deamino-NAD+ (R03005, EC 2.7.7.18). Catalysed by nicotinate-nucleotide adenylyltransferase: LMKG_00725.
5) Deamino-NAD+ <=> NAD+. ATP + Deamino-NAD+ + Ammonia <=> AMP + Diphosphate + NAD+ (R00189, EC 6.3.1.5). Catalysed by NAD+ synthase: LMKG_01827.

## Reaction sequence 23
1) L-Valine <=> 3-Methyl-2-oxobutanoic acid. Reaction R01214 (LMKG_01946), as in step 5 of reaction sequence 4.
2) 3-Methyl-2-oxobutanoic acid <=> 2-Dehydropantoate. 5,10-Methylenetetrahydrofolate + 3-Methyl-2-oxobutanoic acid + H2O <=> Tetrahydrofolate + 2-Dehydropantoate (R01226, EC 2.1.2.11). Catalysed by 3-methyl-2-oxobutanoate hydroxymethyltransferase: LMKG_00433.
3) 2-Dehydropantoate <=> (R)-Pantoate. (R)-Pantoate + NADP+ <=> 2-Dehydropantoate + NADPH + H+ (R02472, EC 1.1.1.169). Catalysed by 2-dehydropantoate 2-reductase: LMKG_00278.
4) New starting compound: L-Aspartate <=> beta-Alanine. L-Aspartate <=> beta-Alanine + CO2 (R00489, EC 4.1.1.11, 4.1.1.15). Catalysed by aspartate 1-decarboxylase: LMKG_00435; glutamate decarboxylase: LMKG_01462, LMKG_02705, LMKG_02802.
5) (R)-Pantoate + beta-Alanine <=> Pantothenate. ATP + (R)-Pantoate + beta-Alanine <=> AMP + Diphosphate + Pantothenate (R02473, EC 6.3.2.1). Catalysed by pantoate--beta-alanine ligase: LMKG_00434.

## Reaction sequence 24
1) Pantothenate <=> D-4'-Phosphopantothenate. ATP + Pantothenate <=> ADP + D-4'-Phosphopantothenate (R03018, EC 2.7.1.33). Catalysed by type I pantothenate kinase: LMKG_02369; type III pantothenate kinase: LMKG_02752.
2) D-4'-Phosphopantothenate <=> (R)-4'-Phosphopantothenoyl-L-cysteine. CTP + D-4'-Phosphopantothenate + L-Cysteine <=> CMP + Diphosphate + (R)-4'-Phosphopantothenoyl-L-cysteine (R04231, EC 6.3.2.5). Catalysed by phosphopantothenoylcysteine decarboxylase / phosphopantothenate---cysteine ligase: LMKG_00513.
3) (R)-4'-Phosphopantothenoyl-L-cysteine <=> Pantetheine 4'-phosphate. (R)-4'-Phosphopantothenoyl-L-cysteine <=> Pantetheine 4'-phosphate + CO2 (R03269, EC 4.1.1.36). Catalysed by phosphopantothenoylcysteine decarboxylase / phosphopantothenate---cysteine ligase: LMKG_00513.
4) Pantetheine 4'-phosphate <=> Dephospho-CoA. ATP + Pantetheine 4'-phosphate <=> Diphosphate + Dephospho-CoA (R03035, EC 2.7.7.3). Catalysed by pantetheine-phosphate adenylyltransferase: LMKG_00271.
5) Dephospho-CoA <=> CoA. ATP + Dephospho-CoA <=> ADP + CoA (R00130, EC 2.7.1.24). Catalysed by dephospho-CoA kinase: LMKG_00645.

## Reaction sequence 25
1) GTP <=> (8S)-3',8-Cyclo-7,8-dihydroguanosine 5'-triphosphate. GTP + S-Adenosyl-L-methionine + Reduced acceptor <=> (8S)-3',8-Cyclo-7,8-dihydroguanosine 5'-triphosphate + 5'-Deoxyadenosine + L-Methionine + Acceptor (R09394, EC 4.1.99.22). Catalysed by GTP 3',8-cyclase: LMKG_01876.
2) (8S)-3',8-Cyclo-7,8-dihydroguanosine 5'-triphosphate <=> Precursor Z. (8S)-3',8-Cyclo-7,8-dihydroguanosine 5'-triphosphate + H2O <=> Precursor Z + Diphosphate (R11372, EC 4.6.1.17). Catalysed by cyclic pyranopterin monophosphate synthase: LMKG_01877.
3) Precursor Z <=> Molybdopterin. Precursor Z + 2 Thiocarboxy-[sulfur-carrier protein] <=> Molybdopterin + 2 Sulfur-carrier protein (R09395, EC 2.8.1.12). Catalysed by molybdopterin synthase catalytic subunit: LMKG_01879.
4) Molybdopterin <=> Adenylated molybdopterin. ATP + Molybdopterin <=> Diphosphate + Adenylated molybdopterin (R09726, EC 2.7.7.75). Catalysed by molybdopterin adenylyltransferase: LMKG_01875.
5) Adenylated molybdopterin <=> Molybdoenzyme molybdenum cofactor. Adenylated molybdopterin + Molybdate <=> Molybdoenzyme molybdenum cofactor + AMP + H2O (R09735, EC 2.10.1.1). Catalysed by molybdopterin molybdotransferase: LMKG_01881.

## Reaction sequence 26
1) IMP <=> N6-(1,2-Dicarboxyethyl)-AMP. GTP + IMP + L-Aspartate <=> GDP + Orthophosphate + N6-(1,2-Dicarboxyethyl)-AMP (R01135, EC 6.3.4.4). Catalysed by adenylosuccinate synthase: LMKG_02273.
2) N6-(1,2-Dicarboxyethyl)-AMP <=> AMP. N6-(1,2-Dicarboxyethyl)-AMP <=> Fumarate + AMP (R01083, EC 4.3.2.2). Catalysed by adenylosuccinate lyase: LMKG_02580.
3) AMP <=> ADP. ATP + AMP <=> 2 ADP (R00127, EC 2.7.4.3). Catalysed by adenylate kinase: LMKG_02894.
4) ADP <=> ATP. ATP + NDP <=> ADP + Nucleoside triphosphate (R00331, EC 2.7.4.6). Catalysed by nucleoside-diphosphate kinase: LMKG_00405.

## Reaction sequence 27
1) Tetrahydrofolate <=> 5,10-Methylenetetrahydrofolate. 5,10-Methylenetetrahydrofolate + Glycine + H2O <=> Tetrahydrofolate + L-Serine (R00945, EC 2.1.2.1). Catalysed by glycine hydroxymethyltransferase: LMKG_02492.
2) 5,10-Methylenetetrahydrofolate <=> 5,10-Methenyltetrahydrofolate. 5,10-Methylenetetrahydrofolate + NADP+ <=> 5,10-Methenyltetrahydrofolate + NADPH (R01220, EC 1.5.1.5). Catalysed by methylenetetrahydrofolate dehydrogenase (NADP+) / methenyltetrahydrofolate cyclohydrolase: LMKG_00858.
3) 5,10-Methenyltetrahydrofolate <=> 10-Formyltetrahydrofolate. 5,10-Methenyltetrahydrofolate + H2O <=> 10-Formyltetrahydrofolate + H+ (R01655, EC 3.5.4.9). Catalysed by methylenetetrahydrofolate dehydrogenase (NADP+) / methenyltetrahydrofolate cyclohydrolase: LMKG_00858.
4) 10-Formyltetrahydrofolate <=> Tetrahydrofolate. Tetrahydrofolate + Formate + ATP <=> ADP + Orthophosphate + 10-Formyltetrahydrofolate (R00943, EC 6.3.4.3). Catalysed by formate--tetrahydrofolate ligase: LMKG_00462.

## Reaction sequence 28
1) Glycine + Lipoylprotein <=> [Protein]-S8-aminomethyldihydrolipoyllysine + CO2 (R03425, EC 1.4.4.2). Catalysed by glycine cleavage system P protein (glycine dehydrogenase) subunit 1: LMKG_00869; glycine cleavage system P protein (glycine dehydrogenase) subunit 2: LMKG_00868.
2) [Protein]-S8-aminomethyldihydrolipoyllysine + Tetrahydrofolate <=> Dihydrolipoylprotein + 5,10-Methylenetetrahydrofolate + Ammonia (R04125, EC 2.1.2.10). Catalysed by glycine cleavage system T protein (aminomethyltransferase): LMKG_00870.
3) Dihydrolipoylprotein <=> Lipoylprotein. Dihydrolipoylprotein + NAD+ <=> Lipoylprotein + NADH + H+ (R03815, EC 1.8.1.4). Catalysed by dihydrolipoyl dehydrogenase: LMKG_00847, LMKG_01867.
4) From the substrate of step 2: Glycine + Tetrahydrofolate <=> Ammonia + 5,10-Methylenetetrahydrofolate. Glycine + Tetrahydrofolate + NAD+ <=> 5,10-Methylenetetrahydrofolate + Ammonia + CO2 + NADH + H+ (R01221, EC 1.4.1.27). Catalysed by glycine cleavage system P protein (glycine dehydrogenase) subunit 1: LMKG_00869; glycine cleavage system P protein (glycine dehydrogenase) subunit 2: LMKG_00868; dihydrolipoyl dehydrogenase: LMKG_00847, LMKG_01867; glycine cleavage system T protein (aminomethyltransferase): LMKG_00870; glycine cleavage system H protein: LMKG_02715.

## Reaction sequence 29
1) 3-Methyl-2-oxobutanoic acid + Acetyl-CoA <=> alpha-Isopropylmalate. alpha-Isopropylmalate + CoA <=> Acetyl-CoA + 3-Methyl-2-oxobutanoic acid + H2O (R01213, EC 2.3.3.13). Catalysed by 2-isopropylmalate synthase: LMKG_00340.
2) alpha-Isopropylmalate => (2R,3S)-3-Isopropylmalate. alpha-Isopropylmalate <=> 2-Isopropylmaleate + H2O (R03968, EC 4.2.1.33). Catalysed by 3-isopropylmalate/(R)-2-methylmalate dehydratase large subunit: LMKG_00338; 3-isopropylmalate/(R)-2-methylmalate dehydratase small subunit: LMKG_00337. Then: (2R,3S)-3-Isopropylmalate <=> 2-Isopropylmaleate + H2O (R04001, EC 4.2.1.33). Catalysed by 3-isopropylmalate/(R)-2-methylmalate dehydratase large subunit: LMKG_00338; 3-isopropylmalate/(R)-2-methylmalate dehydratase small subunit: LMKG_00337.
3) (2R,3S)-3-Isopropylmalate <=> 4-Methyl-2-oxopentanoate. (2R,3S)-3-Isopropylmalate + NAD+ <=> (2S)-2-Isopropyl-3-oxosuccinate + NADH + H+ (R04426, EC 1.1.1.85). Catalysed by 3-isopropylmalate dehydrogenase: LMKG_00339. Then: 4-Methyl-2-oxopentanoate + CO2 <=> (2S)-2-Isopropyl-3-oxosuccinate (R01652). Non-enzymatic.

## Reaction sequence 30 (genes listed for only part of it)
1) Acetyl-CoA <=> Malonyl-CoA. ATP + Acetyl-CoA + HCO3- <=> ADP + Orthophosphate + Malonyl-CoA (R00742, EC 6.4.1.2). Catalysed by acetyl-CoA carboxylase, biotin carboxylase subunit: LMKG_00861; acetyl-CoA carboxylase carboxyl transferase subunit alpha: LMKG_00635; acetyl-CoA carboxylase carboxyl transferase subunit beta: LMKG_00634; acetyl-CoA carboxylase biotin carboxyl carrier protein: LMKG_00862.
2) Malonyl-CoA <=> Malonyl-[acyl-carrier protein]. Malonyl-CoA + Acyl-carrier protein <=> CoA + Malonyl-[acyl-carrier protein] (R01626, EC 2.3.1.39). Catalysed by [acyl-carrier-protein] S-malonyltransferase: LMKG_00530.
3) From the substrate of step 1: Acetyl-CoA <=> Acetyl-[acyl-carrier protein]. Reaction R01624. No gene is listed for this step.
4) Acetyl-[acyl-carrier protein] + Malonyl-[acyl-carrier protein] <=> Acetoacetyl-[acp]. Reaction R04355 (LMKG_00108), as in step 1 of reaction sequence 1.
- Alternative to steps 3-4: Acetyl-CoA + Malonyl-[acyl-carrier protein] <=> Acetoacetyl-[acp]. Acetyl-CoA + Malonyl-[acyl-carrier protein] <=> Acetoacetyl-[acp] + CoA + CO2 (R10707, EC 2.3.1.180). Catalysed by 3-oxoacyl-[acyl-carrier-protein] synthase III: LMKG_00107.

## Reaction sequence 31
1) Pyruvate + Thiamin diphosphate => 2-(alpha-Hydroxyethyl)thiamine diphosphate. Pyruvate + Thiamin diphosphate <=> 2-(alpha-Hydroxyethyl)thiamine diphosphate + CO2 (R00014, EC 1.2.4.1, 2.2.1.6). Catalysed by pyruvate dehydrogenase E1 component subunit alpha: LMKG_01870; pyruvate dehydrogenase E1 component subunit beta: LMKG_01869; acetolactate synthase I/II/III large subunit: LMKG_00320, LMKG_00343; acetolactate synthase I/III small subunit: LMKG_00342.
2) 2-(alpha-Hydroxyethyl)thiamine diphosphate + Enzyme N6-(lipoyl)lysine <=> [Dihydrolipoyllysine-residue acetyltransferase] S-acetyldihydrolipoyllysine + Thiamin diphosphate (R03270, EC 1.2.4.1). Catalysed by pyruvate dehydrogenase E1 component subunit alpha: LMKG_01870; pyruvate dehydrogenase E1 component subunit beta: LMKG_01869.
3) [Dihydrolipoyllysine-residue acetyltransferase] S-acetyldihydrolipoyllysine => Acetyl-CoA + Enzyme N6-(dihydrolipoyl)lysine. Acetyl-CoA + Enzyme N6-(dihydrolipoyl)lysine <=> CoA + [Dihydrolipoyllysine-residue acetyltransferase] S-acetyldihydrolipoyllysine (R02569, EC 2.3.1.12). Catalysed by pyruvate dehydrogenase E2 component (dihydrolipoyllysine-residue acetyltransferase): LMKG_01868.

Name of this pathway: Metabolic pathways - Listeria monocytogenes FSL R2-561
KEGG pathway lmg01100
